KBase model GCF_000027325.1: Ascorbate and aldarate metabolism
Organism: Mycoplasmoides genitalium G37
4 reactions.
The model file names no subsystems; reactions are grouped by the subsystem or pathway that their identifiers have in BiGG, VMH, KEGG or MetaCyc, so a group may be only a fragment of its pathway.

- Pyruvate + Glycolaldehyde => 2-Dehydro-3-deoxy-L-pentonate in the cytosol. 2-dehydro-3-deoxy-L-pentonate glycolaldehyde-lyase (pyruvate-forming) (EC 4.1.2.18, 4.1.2.28), no gene assigned.
- 2-Dehydro-3-deoxy-L-pentonate => H2O + 2,5-Dioxopentanoate in the cytosol. 2-Dehydro-3-deoxy-L-arabinonate hydro-lyase (EC 4.2.1.141, 4.2.1.43), no gene assigned.
- Pyruvate + Tartronate semialdehyde => 5-Dehydro-4-deoxy-D-glucarate in the cytosol. 5-Dehydro-4-deoxy-D-glucarate tartronate-semialdehyde-lyase (EC 4.1.2.20), no gene assigned.
- H+ + 5-Dehydro-4-deoxy-D-glucarate => H2O + CO2 + 2,5-Dioxopentanoate in the cytosol. 5-Dehydro-4-deoxy-D-glucarate hydro-lyase (decarboxylating) (EC 4.2.1.41), no gene assigned.